A KEGG organism pathway
Organism: Polynucleobacter sp. TUM22923 (Prokaryotes > Bacteria > Betaproteobacteria > Polynucleobacter)
Derived from the reference map by orthology, which does not show that the pathway is active here.
Only part of this genome's gene assignments is listed here.

Reaction sequence 1:
1) Pyruvate + Thiamin diphosphate => 2-(alpha-Hydroxyethyl)thiamine diphosphate. Pyruvate + Thiamin diphosphate <=> 2-(alpha-Hydroxyethyl)thiamine diphosphate + CO2 (R00014, EC 1.2.4.1). Catalysed by pyruvate dehydrogenase E1 component: pdhA (TUM22923_09230).
2) 2-(alpha-Hydroxyethyl)thiamine diphosphate + Enzyme N6-(lipoyl)lysine <=> [Dihydrolipoyllysine-residue acetyltransferase] S-acetyldihydrolipoyllysine + Thiamin diphosphate (R03270, EC 1.2.4.1). Catalysed by pyruvate dehydrogenase E1 component: pdhA.
3) [Dihydrolipoyllysine-residue acetyltransferase] S-acetyldihydrolipoyllysine <=> Acetyl-CoA + Enzyme N6-(dihydrolipoyl)lysine. Acetyl-CoA + Enzyme N6-(dihydrolipoyl)lysine <=> CoA + [Dihydrolipoyllysine-residue acetyltransferase] S-acetyldihydrolipoyllysine (R02569, EC 2.3.1.12). Catalysed by pyruvate dehydrogenase E2 component (dihydrolipoyllysine-residue acetyltransferase): pdhB (TUM22923_09220).
Alternative to steps 1-3: Pyruvate => Acetyl-CoA. Pyruvate + CoA + NAD+ <=> Acetyl-CoA + CO2 + NADH + H+ (R00209, EC 1.2.1.104). Catalysed by pyruvate dehydrogenase E1 component: pdhA; dihydrolipoyl dehydrogenase: odhL (TUM22923_07410), lpdA (TUM22923_09210); pyruvate dehydrogenase E2 component (dihydrolipoyllysine-residue acetyltransferase): pdhB.
4) Enzyme N6-(dihydrolipoyl)lysine <=> Enzyme N6-(lipoyl)lysine. Enzyme N6-(dihydrolipoyl)lysine + NAD+ <=> Enzyme N6-(lipoyl)lysine + NADH + H+ (R07618, EC 1.8.1.4). Catalysed by dihydrolipoyl dehydrogenase: odhL, lpdA.

Reaction sequence 2:
1) Phosphoenolpyruvate + CO2 => Oxaloacetate. Orthophosphate + Oxaloacetate <=> H2O + Phosphoenolpyruvate + CO2 (R00345, EC 4.1.1.31). Catalysed by phosphoenolpyruvate carboxylase: ppc (TUM22923_11520).
2) Oxaloacetate <=> (S)-Malate. (S)-Malate + NAD+ <=> Oxaloacetate + NADH + H+ (R00342, EC 1.1.1.37). Catalysed by malate dehydrogenase: mdH (TUM22923_09010).

Further reactions:
(S)-Malate <=> Pyruvate + CO2. (S)-Malate + NADP+ <=> Pyruvate + CO2 + NADPH + H+ (R00216, EC 1.1.1.40). Catalysed by malate dehydrogenase (oxaloacetate-decarboxylating)(NADP+): maeB (TUM22923_02200).
Phosphoenolpyruvate => Pyruvate. ATP + Pyruvate <=> ADP + Phosphoenolpyruvate (R00200, EC 2.7.1.40). Catalysed by pyruvate kinase: TUM22923_09550.
Acetate <=> Acetyl adenylate. ATP + Acetate <=> Diphosphate + Acetyl adenylate (R00316, EC 6.2.1.1). Catalysed by acetyl-CoA synthetase: acsA (TUM22923_05710).
Acetyl adenylate <=> Acetyl-CoA. Acetyl adenylate + CoA <=> AMP + Acetyl-CoA (R00236, EC 6.2.1.1). Catalysed by acetyl-CoA synthetase: acsA.
Acetyl-CoA => (S)-Malate. (S)-Malate + CoA <=> Acetyl-CoA + H2O + Glyoxylate (R00472, EC 2.3.3.9). Catalysed by malate synthase: glcB (TUM22923_09620).
Acetyl-CoA => Malonyl-CoA. ATP + Acetyl-CoA + HCO3- <=> ADP + Orthophosphate + Malonyl-CoA (R00742, EC 6.4.1.2). Catalysed by acetyl-CoA carboxylase, biotin carboxylase subunit: accC (TUM22923_02050); acetyl-CoA carboxylase carboxyl transferase subunit alpha: accA (TUM22923_07590); acetyl-CoA carboxylase carboxyl transferase subunit beta: accD (TUM22923_08830); acetyl-CoA carboxylase biotin carboxyl carrier protein: accB (TUM22923_02060).
Acetyl-CoA => alpha-Isopropylmalate. alpha-Isopropylmalate + CoA <=> Acetyl-CoA + 3-Methyl-2-oxobutanoic acid + H2O (R01213, EC 2.3.3.13). Catalysed by 2-isopropylmalate synthase: leuA (TUM22923_06240).
Phosphoenolpyruvate => Pyruvate. Nucleoside triphosphate + Pyruvate <=> NDP + Phosphoenolpyruvate (R02320, EC 2.7.1.40). Catalysed by pyruvate kinase: TUM22923_09550.
Oxaloacetate <=> Phosphoenolpyruvate. GTP + Oxaloacetate <=> GDP + Phosphoenolpyruvate + CO2 (R00431, EC 4.1.1.32). Catalysed by phosphoenolpyruvate carboxykinase (GTP): pckG (TUM22923_18450).
Oxaloacetate <=> Phosphoenolpyruvate. ITP + Oxaloacetate <=> IDP + Phosphoenolpyruvate + CO2 (R00726, EC 4.1.1.32). Catalysed by phosphoenolpyruvate carboxykinase (GTP): pckG.
Fumarate => Succinate. Quinone + Succinate <=> Hydroquinone + Fumarate (R02164, EC 1.3.5.1). Catalysed by succinate dehydrogenase flavoprotein subunit: sdhA_2 (TUM22923_11610); succinate dehydrogenase iron-sulfur subunit: frdB (TUM22923_11660); succinate dehydrogenase subunit C: TUM22923_11650.
(S)-Lactate => Pyruvate. (S)-Lactate + 2 Ferricytochrome c <=> Pyruvate + 2 Ferrocytochrome c + 2 H+ (R00196, EC 1.1.2.3). Catalysed by L-lactate dehydrogenase (cytochrome): lldD (TUM22923_10360).
(R)-S-Lactoylglutathione => (R)-Lactate. (R)-S-Lactoylglutathione + H2O <=> Glutathione + (R)-Lactate (R01736, EC 3.1.2.6). Catalysed by hydroxyacylglutathione hydrolase: gloB (TUM22923_06650).

The pathway described above: Pyruvate metabolism - Polynucleobacter sp. TUM22923
KEGG pathway polt00620
Class: Metabolism > Carbohydrate metabolism

Modules complete in this genome:
CAM (Crassulacean acid metabolism), dark (M00168)
Pyruvate oxidation, pyruvate => acetyl-CoA (M00307)
